A KEGG organism pathway
Organism: Corynebacterium ulcerans 131002 (Prokaryotes > Bacteria > Actinomycetota > Corynebacterium)
Derived from the reference map by orthology, which does not show that the pathway is active here.

## Interactions and regulation (reference wiring, genes placed by orthology)
  Key: -> activation, -| inhibition, => induced expression, =| repressed expression, --- binding, -+- dissociation, ..> indirect effect, -/- lost interaction, ... state change.
  beta-Lactam antibiotics -| ftsI
  beta-Lactam antibiotics -> oppA3 group (oppA3, oppB3, oppC3, oppD2) (indirect effect)
  oppA3 group -> nagA (indirect effect)

## Genes
  nagA (CUL131002_2056c): Beta-N-acetylglucosaminidase [K01207; EC 3.2.1.52]
  oppA3 (CUL131002_0821): Oligopeptide-binding protein [K15580]
  oppB3 (CUL131002_0822): ABC transporter permease [K15581]
  oppC3 (CUL131002_0823): Oligopeptide transport system permease protein [K15582]
  oppD2 (CUL131002_0824): Oligopeptide transport ATP-binding protein [K10823, K15583]
  ftsI (CUL131002_1510c): Penicillin-binding protein [K03587; EC 3.4.16.4]

The pathway described above: beta-Lactam resistance - Corynebacterium ulcerans 131002
KEGG pathway cuj01501
Class: Human Diseases > Drug resistance: antimicrobial

The beta-lactam antibiotics are the most widely used group of antibiotics, which exert their effect by interfering with the structural crosslinking of peptidoglycans in bacterial cell walls. Over the past decades, a rapid increase in the number of beta-lactam-resistant clinical isolates is observed. Bacterial resistance to beta-lactam antibiotics can be achieved by any of the following strategies: producing inactivating enzymes called beta-lactamases, altering the beta-lactam targets of penicillin-binding proteins (PBPs), reducing transport of beta-lactams into the periplasmic space via changes in porins, and using the mechanisms for exclusion of beta-lactams by way of efflux pumps. Resistance may result from intrinsic properties of organisms, through gene mutations, and through plasmid- and transposon-specified genes.
